lipid IVA biosynthesis (P. putida) in an organism or community that the file does not name
Subsystem of output_orthofinder_from_ec042 (PaulineGHG/aucomana), a genome-scale metabolic model of an organism or community that the file does not name. It holds 4 reactions and 4 genes.

reaction | equation | compartment | EC | gene rule | PMID
UDP-3-O-[3-hydroxymyristoyl] glucosamine N-acyltransferase | a (3R)-3-hydroxydodecanoyl-[acp] + UDP-3-O-(3-hydroxydecanoyl)-α-D-glucosamine => UDP-2-N-[(3R)-3-hydroxydodecanoyl]-3-O-[(3R)-3-hydroxydecanoyl]-α-D-glucosamine + a soluble [acyl-carrier protein] + H+ | cytosol | - | c0216 | -
lipid-A-disaccharide synthase | UDP-2-N-[(3R)-3-hydroxydodecanoyl]-3-O-[(3R)-3-hydroxydecanoyl]-α-D-glucosamine + lipid X (P. putida) => lipid A disaccharide (P. putida) + UDP + H+ | cytosol | - | c0219 | -
UDP-2,3-diacylglucosamine hydrolase | UDP-2-N-[(3R)-3-hydroxydodecanoyl]-3-O-[(3R)-3-hydroxydecanoyl]-α-D-glucosamine + H2O => UMP + lipid X (P. putida) + 2 H+ | cytosol | - | c0639 | -
acyl-[acyl-carrier-protein]--UDP-N-acetylglucos am ine O-acyltransferase | UDP-N-acetyl-α-D-glucosamine + a (3R)-3-hydroxydecanoyl-[acp] => UDP-3-O-[(3R)-3-hydroxydecanoyl]-N-acetyl-α-D-glucosamine + a soluble [acyl-carrier protein] | cytosol | - | c0218 | -